KBase model GCF_000147355.1: Lipopolysaccharide Biosynthesis / Recycling
Organism: Sulfurimonas autotrophica DSM 16294
10 reactions.
The model file names no subsystems; reactions are grouped by the subsystem or pathway that their identifiers have in BiGG, VMH, KEGG or MetaCyc, so a group may be only a fragment of its pathway.

1. LPS heptose kinase I (LPS core synthesis)
   ATP + heptosyl-heptosyl-kdo2-lipidA -> ADP + 4 H+ + phospho-heptosyl-heptosyl-kdo2-lipidA  (cytosol)

2. heptosyltransferase III (LPS core synthesis)
   ADP-L-glycero-D-manno-heptose + phospho-heptosyl-heptosyl-kdo2-lipidA -> ADP + heptosyl-phospho-heptosyl-heptosyl-kdo2-lipidA  (cytosol)

3. LPS heptose kinase II (LPS core synthesis)
   ATP + heptosyl-phospho-heptosyl-heptosyl-kdo2-lipidA -> ADP + H+ + phospho-heptosyl-phospho-heptosyl-heptosyl-kdo2-lipidA  (cytosol)

4. 3-deoxy-D-manno-octulosonic acid transferase III (LPS core biosynthesis)
   CMP-KDO + phospho-heptosyl-phospho-heptosyl-heptosyl-kdo2-lipidA -> CMP + H+ + kdo-phospho-heptosyl-phospho-heptosyl-heptosyl-kdo2-lipidA  (cytosol)

5. rhamnosyltransferase I (LPS core biosynthesis)
   4 H+ + dTDP-rhamnose + kdo-phospho-heptosyl-phospho-heptosyl-heptosyl-kdo2-lipidA -> dTDP + inner core oligosaccharide lipid A  (cytosol)

6. glucosyltransferase I (LPS core synthesis)
   UDP-glucose + inner core oligosaccharide lipid A -> UDP + 4 H+ + glucosyl-inner core oligosaccharide lipid A  (cytosol)

7. galactosyltransferase I (LPS core synthesis)
   UDP-glucose + glucosyl-inner core oligosaccharide lipid A -> UDP + galactosyl-glucosyl-inner core oligosaccharide lipid A  (cytosol)

8. glucosyltransferase II (LPS core synthesis)
   UDP-glucose + galactosyl-glucosyl-inner core oligosaccharide lipid A -> UDP + glucosyl-galactosyl-glucosyl-inner core oligosaccharide lipid A  (cytosol)

9. glucosyltransferase III (LPS core synthesis)
   UDP-glucose + glucosyl-galactosyl-glucosyl-inner core oligosaccharide lipid A -> UDP + glucosyl-glucosyl-galactosyl-glucosyl-inner core oligosaccharide lipid A  (cytosol)

10. heptosyltransferase IV (LPS core synthesis)
   ADP-L-glycero-D-manno-heptose + glucosyl-glucosyl-galactosyl-glucosyl-inner core oligosaccharide lipid A -> ADP + core oligosaccharide lipid A  (cytosol)